# Cardiolipin Biosynthesis CL(22:6(4Z,7Z,10Z,13Z,16Z,19Z)/14:0/20:3(11Z,14Z,17Z)/14:0) (SMP0673967)

Organism: Rattus norvegicus
Category: Metabolite Pathway / Metabolic
Propagated by homology from SMP02

## Description
Cardiolipin (CL) is an important component of the inner mitochondrial membrane where it constitutes about 20% of the total lipid composition. It is essential for the optimal function of numerous enzymes that are involved in mitochondrial energy metabolism (Wikipedia). Cardiolipin biosynthesis occurs mainly in the mitochondria, but there also exists an alternative synthesis route for CDP-diacylglycerol that takes place in the endoplasmic reticulum. This second route may supplement this pathway. All membrane-localized enzymes are coloured dark green in the image. First, dihydroxyacetone phosphate (or glycerone phosphate) from glycolysis is used by the cytosolic enzyme glycerol-3-phosphate dehydrogenase [NAD(+)] to synthesize sn-glycerol 3-phosphate. Second, the mitochondrial outer membrane enzyme glycerol-3-phosphate acyltransferase esterifies an acyl-group to the sn-1 position of sn-glycerol 3-phosphate to form 1-acyl-sn-glycerol 3-phosphate (lysophosphatidic acid or LPA). Third, the enzyme 1-acyl-sn-glycerol-3-phosphate acyltransferase converts LPA into phosphatidic acid (PA or 1,2-diacyl-sn-glycerol 3-phosphate) by esterifying an acyl-group to the sn-2 position of the glycerol backbone. PA is then transferred to the inner mitochondrial membrane to continue cardiolipin synthesis. Fourth, magnesium-dependent phosphatidate cytidylyltransferase catalyzes the conversion of PA into CDP-diacylglycerol. Fifth, CDP-diacylglycerol--glycerol-3-phosphate 3-phosphatidyltransferase synthesizes phosphatidylglycerophosphate (PGP). Sixth, phosphatidylglycerophosphatase and protein-tyrosine phosphatase dephosphorylates PGP to form phosphatidylglycerol (PG). Last, cardiolipin synthase catalyzes the synthesis of cardiolipin by transferring a phosphatidyl group from a second CDP-diacylglycerol to PG. It requires a divalent metal cation cofactor.

## References
PMID 15057822, PMID 22673903, PMID 15489334, PMID 15632090